Cardiolipin Biosynthesis CL(22:6(4Z,7Z,10Z,13Z,16Z,19Z)/16:0/22:6(4Z,7Z,10Z,13Z,16Z,19Z)/18:0) (SMP0030159, PW031037)

Organism: Homo sapiens
Category: Metabolic

Reactions:
1. NADH + Dihydroxyacetone phosphate + Hydrogen Ion => NAD + Glycerol 3-phosphate; enzyme: Glycerol-3-phosphate dehydrogenase [NAD(+)], cytoplasmic (GPD1)
2. Docosahexaenoyl-CoA + Glycerol 3-phosphate => Coenzyme A + LPA(22:6(4Z,7Z,10Z,13Z,16Z,19Z)/0:0); enzyme: Glycerol-3-phosphate acyltransferase 1, mitochondrial (GPAM)
3. Palmityl-CoA + LPA(22:6(4Z,7Z,10Z,13Z,16Z,19Z)/0:0) => Coenzyme A + PA(22:6(4Z,7Z,10Z,13Z,16Z,19Z)/16:0); enzyme: 1-acyl-sn-glycerol-3-phosphate acyltransferase epsilon (AGPAT5)
4. Cytidine triphosphate + PA(22:6(4Z,7Z,10Z,13Z,16Z,19Z)/16:0) => Pyrophosphate + CDP-DG(22:6(4Z,7Z,10Z,13Z,16Z,19Z)/16:0); enzyme: Phosphatidate cytidylyltransferase 2 (CDS2); EC 2.7.7.41
5. CDP-DG(22:6(4Z,7Z,10Z,13Z,16Z,19Z)/16:0) + Glycerol 3-phosphate => Cytidine monophosphate + PGP(22:6(4Z,7Z,10Z,13Z,16Z,19Z)/16:0); enzyme: CDP-diacylglycerol--glycerol-3-phosphate 3-phosphatidyltransferase, mitochondrial (PGS1); EC 2.7.8.5
6. Water + PGP(22:6(4Z,7Z,10Z,13Z,16Z,19Z)/16:0) => Phosphate + PG(22:6(4Z,7Z,10Z,13Z,16Z,19Z)/16:0); enzyme: Phosphatidylglycerophosphatase and protein-tyrosine phosphatase 1 (PTPMT1)
7. PG(22:6(4Z,7Z,10Z,13Z,16Z,19Z)/16:0) + CDP-DG(22:6(4Z,7Z,10Z,13Z,16Z,19Z)/18:0) => Cytidine monophosphate + CL(22:6(4Z,7Z,10Z,13Z,16Z,19Z)/16:0/22:6(4Z,7Z,10Z,13Z,16Z,19Z)/18:0); enzyme: Cardiolipin synthase (CRLS1)

Linked pathways:
Glycolysis via Dihydroxyacetone phosphate

Proteins:
Phosphatidate cytidylyltransferase 2 (CDS2, O95674); Cardiolipin synthase (CRLS1, Q9UJA2); CDP-diacylglycerol--glycerol-3-phosphate 3-phosphatidyltransferase, mitochondrial (PGS1, Q32NB8); Glycerol-3-phosphate acyltransferase 1, mitochondrial (GPAM, Q9HCL2); Glycerol-3-phosphate dehydrogenase [NAD(+)], cytoplasmic (GPD1, P21695); Phosphatidylglycerophosphatase and protein-tyrosine phosphatase 1 (PTPMT1, Q8WUK0); 1-acyl-sn-glycerol-3-phosphate acyltransferase epsilon (AGPAT5, Q9NUQ2)

Metabolites:
CDP-DG(22:6(4Z,7Z,10Z,13Z,16Z,19Z)/16:0); CDP-DG(22:6(4Z,7Z,10Z,13Z,16Z,19Z)/18:0); CL(22:6(4Z,7Z,10Z,13Z,16Z,19Z)/16:0/22:6(4Z,7Z,10Z,13Z,16Z,19Z)/18:0); Coenzyme A; Cytidine monophosphate; Cytidine triphosphate; Dihydroxyacetone phosphate; Docosahexaenoyl-CoA; Glycerol 3-phosphate; Hydrogen Ion; LPA(22:6(4Z,7Z,10Z,13Z,16Z,19Z)/0:0); NAD; NADH; PA(22:6(4Z,7Z,10Z,13Z,16Z,19Z)/16:0); PG(22:6(4Z,7Z,10Z,13Z,16Z,19Z)/16:0); PGP(22:6(4Z,7Z,10Z,13Z,16Z,19Z)/16:0); Palmityl-CoA; Phosphate; Pyrophosphate; Water

Description:
Cardiolipin (CL) is an important component of the inner mitochondrial membrane where it constitutes about 20% of the total lipid composition. It is essential for the optimal function of numerous enzymes that are involved in mitochondrial energy metabolism. (Wikipedia) Cardiolipin biosynthesis occurs mainly in the mitochondria, but there also exists an alternative synthesis route for CDP-diacylglycerol that takes place in the endoplasmic reticulum. This second route may supplement this pathway. All membrane-localized enzymes are coloured dark green in the image. First, dihydroxyacetone phosphate (or glycerone phosphate) from glycolysis is used by the cytosolic enzyme glycerol-3-phosphate dehydrogenase [NAD(+)] to synthesize sn-glycerol 3-phosphate. Second, the mitochondrial outer membrane enzyme glycerol-3-phosphate acyltransferase esterifies an acyl-group to the sn-1 position of sn-glycerol 3-phosphate to form 1-acyl-sn-glycerol 3-phosphate (lysophosphatidic acid or LPA). Third, the enzyme 1-acyl-sn-glycerol-3-phosphate acyltransferase converts LPA into phosphatidic acid (PA or 1,2-diacyl-sn-glycerol 3-phosphate) by esterifying an acyl-group to the sn-2 position of the glycerol backbone. PA is then transferred to the inner mitochondrial membrane to continue cardiolipin synthesis. Fourth, magnesium-dependent phosphatidate cytidylyltransferase catalyzes the conversion of PA into CDP-diacylglycerol. Fifth, CDP-diacylglycerol--glycerol-3-phosphate 3-phosphatidyltransferase synthesizes phosphatidylglycerophosphate (PGP). Sixth, phosphatidylglycerophosphatase and protein-tyrosine phosphatase dephosphorylates PGP to form phosphatidylglycerol (PG). Last, cardiolipin synthase catalyzes the synthesis of cardiolipin by transferring a phosphatidyl group from a second CDP-diacylglycerol to PG. It requires a divalent metal cation cofactor.

References:
PMID 16678169, PMID 21173190, PMID 22409430, PMID 18238778, PMID 16460752, PMID 24549054, PMID 7772607, PMID 14702039, PMID 17974005